A KEGG organism pathway
Organism: Ureaplasma parvum serovar 3 SV3F4 (Prokaryotes > Bacteria > Mycoplasmatota > Ureaplasma)
Genes are placed on KEGG's reference pathway by orthology. The organism may not use every step.
Only part of this genome's gene assignments is listed here.

Interactions and regulation (reference wiring, genes placed by orthology)
  Orthophosphate is linked to the complex of UP3_c0537 [pstB] + UP3_c0538 [pstC] + UP3_c0539 [pstS] (relation type not given).
  Spermidine/Putrescine is linked to the complex of UP3_c0032 [potA] + UP3_c0031 [potB] + UP3_c0030 [potC] + UP3_c0029 [potD] (relation type not given).
  Oligopeptide is linked to the complex of UP3_c0178 [oppF] + UP3_c0177 [oppD] + UP3_c0176 [oppC] + UP3_c0175 [oppB] + UP3_c0180 [oppA] (relation type not given).
  Adenosine/Inosine/Uridine is linked to the complex of UP3_c0121 [nupC] + UP3_c0119 [nupA] + UP3_c0120 [nupB] (relation type not given).
  Biotin is linked to the complex of UP3_c0199 [ecfT] + UP3_c0197 [ecfA1] + UP3_c0198 [ecfA2] (relation type not given).

Genes
  UP3_c0537: phosphate transport system ATP-binding protein [K02036; EC 7.3.2.1]
  UP3_c0538: phosphate transport system permease protein [K02037, K02038]
  UP3_c0539: phosphate transport system substrate-binding protein [K02040]
  UP3_c0178: oligopeptide transport system ATP-binding protein [K10823]
  UP3_c0029: spermidine/putrescine transport system substrate-binding protein [K11069]
  UP3_c0030: spermidine/putrescine transport system permease protein [K11070]
  UP3_c0031: spermidine/putrescine transport system permease protein [K11071]
  UP3_c0032: spermidine/putrescine transport system ATP-binding protein [K11072; EC 7.6.2.11]
  UP3_c0180: oligopeptide transport system substrate-binding protein [K15580]
  UP3_c0175: oligopeptide transport system permease protein [K15581]
  UP3_c0176: oligopeptide transport system permease protein [K15582]
  UP3_c0177: oligopeptide transport system ATP-binding protein [K15583]
  UP3_c0199: energy-coupling factor transport system permease protein [K16785]
  UP3_c0197: energy-coupling factor transport system ATP-binding protein [K16786; EC 7.-.-.-]
  UP3_c0198: energy-coupling factor transport system ATP-binding protein [K16787; EC 7.-.-.-]
  UP3_c0077: ATP-binding cassette, subfamily B, multidrug efflux pump [K18887]
  UP3_c0120: general nucleoside transport system permease protein [K23535]
  UP3_c0121: general nucleoside transport system permease protein [K23536]
  UP3_c0119: general nucleoside transport system ATP-binding protein [K23537]

The pathway described above: ABC transporters - Ureaplasma parvum serovar 3 SV3F4
KEGG pathway upr02010
Class: Environmental Information Processing > Membrane transport
